A KEGG organism pathway
Organism: Listeria monocytogenes 07PF0776 (serotype 4b) (Prokaryotes > Bacteria > Bacilli > Listeria)
Derived from the reference map by orthology, which does not show that the pathway is active here.

Genes:
* rpoB (MUO_01455): DNA-directed RNA polymerase subunit beta [K03043; EC 2.7.7.6]
* MUO_01460: DNA-directed RNA polymerase subunit beta' [K03046; EC 2.7.7.6]
* MUO_13015: DNA-directed RNA polymerase subunit alpha [K03040; EC 2.7.7.6]
* rpoZ (MUO_09375): DNA-directed RNA polymerase subunit omega [K03060; EC 2.7.7.6]
* MUO_12780: DNA-directed RNA polymerase subunit delta [K03048]

The pathway described above: RNA polymerase - Listeria monocytogenes 07PF0776 (serotype 4b)
KEGG pathway lmp03020
Class: Genetic Information Processing > Transcription
